Heme degradation in Homo sapiens
Subsystem of ecModel_batch (SysBioChalmers/EnzymeConstrained_humanModels), a genome-scale metabolic model of Homo sapiens. It holds 5 reactions and 2 genes.

1. Heme Oxygenase 1 (arm)
   5 H+ + heme + 3 NADPH + 3 O2 => pmet_HOXG  (cytosol)
   Genes: HMOX1 or HMOX2

2. Heme Oxygenase 1 (No1)
   pmet_HOXG [cytosol] + 0.0047646 prot_P09601 [extracellular] => biliverdin [cytosol] + CO [cytosol] + Fe2+ [cytosol] + 3 H2O [cytosol] + 3 NADP+ [cytosol]
   Genes: HMOX1

3. Heme Oxygenase 1 (No2)
   pmet_HOXG [cytosol] + 0.0047646 prot_P30519 [extracellular] => biliverdin [cytosol] + CO [cytosol] + Fe2+ [cytosol] + 3 H2O [cytosol] + 3 NADP+ [cytosol]
   Genes: HMOX2

4. UDP-Glucuronosyltransferase 1-10 Precursor, Cytosol
   bilirubin + UDP-glucuronate => bilirubin-monoglucuronoside + UDP  (cytosol)

5. UDP-Glucuronosyltransferase 1-10 Precursor, Cytosol (reversible)
   bilirubin-monoglucuronoside + UDP => bilirubin + UDP-glucuronate  (cytosol)